One subsystem of Results_151012_glucose_0.25_iMM904_NADcorrected_1127_FTHFLm_YPD (tlawrence3/Tasmanian-Devil), a genome-scale metabolic model of Saccharomyces cerevisiae S288C: 3 reactions and 1 gene.
The model file names no subsystems; reactions are grouped by the subsystem or pathway that their identifiers have in BiGG, VMH, KEGG or MetaCyc, so a group may be only a fragment of its pathway.

- 1 Pyrroline 5 carboxylate + 2 H2O + NAD+ → L_Glutamate + H + Nicotinamide adenine dinucleotide reduced in the mitochondrion. 1 pyrroline 5 carboxylate dehydrogenase  mitochondrial (EC 1.2.1.88, 1.5.1.12), no gene assigned.
- ATP + L_Glutamate + Ammonium → ADP + L_Glutamine + H + Phosphate in the cytosol. Glutamine synthetase (EC 6.3.1.2), encoded by GLN1.
- L_Glutamine + H2O → L_Glutamate + Ammonium in the cytosol. Glutaminase (EC 1.4.1.13, 1.4.7.1, 3.5.1.2), no gene assigned.

Subsystem: Glutamate metabolism